One subsystem of 1431450.3 (emmamglass/PATHGENN), a genome-scale metabolic model of Helicobacter pylori PMSS1: 10 reactions and 7 genes.
The model file names no subsystems; reactions are grouped by the subsystem or pathway that their identifiers have in BiGG, VMH, KEGG or MetaCyc, so a group may be only a fragment of its pathway.
The model names genes by KEGG entries, such as hpg:HPG27_370. These are probably homologs, not this organism's own genes.

reaction | equation | compartment | EC | gene rule | PMID
3-CH3-2-OXOBUTANOATE-OH-CH3-XFER-RXN | 3-Methyl-2-oxobutanoate + H2O + 5-10-Methylenetetrahydrofolate <-> 2-Dehydropantoate + Tetrahydrofolate | cytosol | 2.1.2.11 | hpg:HPG27_370 | -
2,3-Dihydroxy-3-Methylbutanoate:Nadp+ Oxidoreductase (Isomerizing) | ALCTT + NADPH + H+ <-> 2,3-Dihydroxy-isovalerate + NADP | cytosol | 1.1.1.86 | hcn:HPB14_01625 | -
ATP:pantothenate 4'-phosphotransferase | Pantetheine + ATP <-> Phosphopantetheine + ADP + H+ | cytosol | 2.7.1.33, 2.7.1.34 | hpp:HPP12_0862 | -
Pantetheine-Phosphate Adenylyltransferase | Phosphopantetheine + ATP -> Dephospho-CoA + PPi | cytosol | 2.7.7.3 | hpyc:HPOKI112_07475 | -
Dephospho-Coa Kinase | ATP + Dephospho-CoA -> ADP + CoA + H+ | cytosol | 2.7.1.24 | hpz:HPKB_0515 | -
ATP:pantothenate 4'-phosphotransferase | ATP + PAN <-> ADP + H+ + 4-phosphopantothenate | cytosol | 2.7.1.33 | hpp:HPP12_0862 | -
(R)-4'-Phosphopantothenate:L-Cysteine Ligase | 4-phosphopantothenate + L-Cysteine + CTP -> PPi + CMP + 2 H+ + (R)-4'-Phosphopantothenoyl-L-cysteine | cytosol | 6.3.2.5 | hpb:HELPY_0514 | -
N-[(R)-4'-Phosphopantothenoyl]-L-cysteine carboxy-lyase | (R)-4'-Phosphopantothenoyl-L-cysteine + H+ -> CO2 + Phosphopantetheine | cytosol | 4.1.1.36 | hpb:HELPY_0514 | -
ATP:pantothenate 4'-phosphotransferase | N-Pantothenoylcysteine + ATP <-> ADP + H+ + (R)-4'-Phosphopantothenoyl-L-cysteine | cytosol | 2.7.1.33 | hpp:HPP12_0862 | -
CoA:apo-[acyl-carrier-protein] pantetheinephosphotransferase | apo-ACP + CoA <-> Adenosine 3-5-bisphosphate + ACP | cytosol | 2.7.8.-, 2.7.8.7 | hpm:HPSJM_04095 | -

Genes: hpg:HPG27_370, hpyc:HPOKI112_07475, hpz:HPKB_0515, hpb:HELPY_0514, hcn:HPB14_01625, hpp:HPP12_0862, hpm:HPSJM_04095

Subsystem: Pantothenate and CoA biosynthesis